AGORA2 Salmonella enterica subsp enterica serovar Agona str 17 H 06: Glutathione metabolism
Organism: Salmonella enterica subsp enterica serovar Agona str 17 H 06
13 reactions and 24 genes.

1. Alanyl Aminopeptidase (Cys-Gly) (AMPTASECG), EC 3.4.11.1, 3.4.11.2, 3.4.11.23, 3.4.13.-, 3.4.13.18
   L-cysteinylglycine + H2O -> L-cysteine + Glycine  (cytosol)
   Genes: (WP_001018214.1 or SA17_RS26880) or SA17_RS27650 or SA17_RS21215 or SA17_RS23685 or SA17_RS11065 or (WP_000133541.1 or SA17_RS25145) or (SA17_RS24005 or SA17_RS11065)
   Rhea 28786; KEGG R00899; MetaNetX MNXR95828

2. Gamma-Glutamylcysteine Synthetase (GLUCYS), EC 6.3.2.2
   ATP + L-cysteine + L-glutamate -> ADP + gamma-L-Glutamyl-L-cysteine + H+ + phosphate  (cytosol)
   Genes: SA17_RS11200 or WP_000611821.1 or WP_001196911.1
   Rhea 13288; KEGG R00894; MetaNetX MNXR100074

3. Glutathione Synthetase (GTHS), EC 6.3.2.3
   ATP + gamma-L-Glutamyl-L-cysteine + Glycine -> ADP + Reduced glutathione + H+ + phosphate  (cytosol)
   Genes: WP_000593248.1 or SA17_RS08400
   Rhea 13560; KEGG R00497; MetaNetX MNXR100450

4. Glutathione: 15-HPETE oxidoreductase (GOR)
   15(S)-HPETE(1-) + 2 Reduced glutathione <-> Oxidized glutathione + H2O + (15S)-15-Hydroxy-5,8,11-cis-13-trans-eicosatetraenoate  (cytosol)
   Genes: SA17_RS09335 or WP_001181566.1

5. glutathione disulfide reductase (GTHRD), EC 1.8.1.7
   2 Reduced glutathione + NADP+ <-> Oxidized glutathione + H+ + NADPH  (cytosol)
   Genes: SA17_RS12030
   MetaNetX MNXR2826

6. Glutathione Peroxidase (GTHP), EC 1.11.1.9
   2 Reduced glutathione + Hydrogen peroxide -> Oxidized glutathione + 2 H2O  (cytosol)
   Genes: (WP_001181566.1 or SA17_RS09335) or (WP_001181566.1 or SA17_RS09335)
   MetaNetX MNXR2828

7. Glutathione:poly(4-glutamyl-cysteinyl)glycine 4-glutamylcysteinyltransferase (PGCGGCT)
   (gamma-Glutamylcysteine)n-glycine + Reduced glutathione <-> [Glu(-Cys)]n+1-Gly + Glycine  (cytosol)
   Genes: WP_000805111.1

8. (5-L-Glutamyl)-L-Amino-Acid 5-Glutamyltransferase (Cyclizing) (r0568), EC 2.3.2.4
   gamma-L-Glutamyl-L-cysteine -> 5-oxoprolinate + L-cysteine  (cytosol)
   Genes: WP_001219167.1
   KEGG R02743; MetaNetX MNXR105350

9. 5-Oxoproline Amidohydrolase (ATP-Hydrolysing) (Ir) (OPAHir), EC 3.5.2.9
   5-oxoprolinate + ATP + 2 H2O -> ADP + L-glutamate + H+ + phosphate  (cytosol)
   Genes: SA17_RS08320 or WP_000105550.1
   MetaNetX MNXR33124

10. (5-Glutamyl)-peptide:amino-acid 5-glutamyltransferase (5GLUP5T1), EC 2.3.2.2
   L-3-Cyanoalanine + L-glutamate + H+ <-> gamma-Glutamyl-beta-cyanoalanine + H2O  (cytosol)
   Genes: SA17_RS11815
   MetaNetX MNXR74185

11. (5-Glutamyl)-peptide:amino-acid 5-glutamyltransferase (5GLUP5T2), EC 2.3.2.2
   L-3-Cyanoalanine + L-glutamate + 2 H+ -> gamma-Glutamyl-3-aminopropiononitrile + CO2 + H2O  (cytosol)
   Genes: SA17_RS11815
   MetaNetX MNXR79647

12. Gamma-glutamyltransferase (GGTA), EC 2.3.2.2
   L-cysteinylglycine + L-glutamate -> Reduced glutathione + H2O  (cytosol)
   Genes: SA17_RS11815
   MetaNetX MNXR31648

13. trypanothione:hydroperoxide oxidoreductase (TPTHOR)
   N1,N8-Bis(glutathionyl)spermidine + Hydroperoxide <-> H2O + ROH + Trypanothione disulfide  (cytosol)
   Genes: WP_000152297.1 or WP_001068686.1